Galactose metabolism in Gardnerella vaginalis
Subsystem of 2702.95 (emmamglass/Gardnerella_Pangenome), a genome-scale metabolic model of Gardnerella vaginalis. It holds 18 reactions and 22 genes.
The model file names no subsystems; reactions are grouped by the subsystem or pathway that their identifiers have in BiGG, VMH, KEGG or MetaCyc, so a group may be only a fragment of its pathway.
Gene identifiers with a prefix, such as sij:SCIP_0413, appear to be sequence matches in KEGG and can belong to other species.

- UDP-glucose ⇌ UDP-galactose in the cytosol. 4-epimerase (EC 5.1.3.2), encoded by sij:SCIP_0413 or con:TQ29_09885 or mez:Mtc_2008.
- UDP-galactose ⇌ UDP-D-galacto-1,4-furanose in the cytosol. UDP-D-galactopyranose furanomutase (EC 5.4.99.9), encoded by lacy:A4V08_23345 or pdo:PSDT_0239.
- D-Galactose 1-phosphate + UDP-glucose ⇌ UDP-galactose + Glucose-1-phosphate in the cytosol. UDPglucose:alpha-D-galactose-1-phosphate uridylyltransferase (EC 2.7.7.12), encoded by pdo:PSDT_1185.
- Galactosylglycerol + H2O ⇌ Glycerol + Galactose in the cytosol. Galactosylglycerol Galactohydrolase (EC 3.2.1.22), encoded by bpsp:AH67_00735 or sij:SCIP_0052.
- Manninotriose + H2O ⇌ Galactose + Melibiose in the cytosol. Manninotriose Galactohydrolase (EC 3.2.1.22), encoded by bpsp:AH67_00735 or sij:SCIP_0052.
- Melibiitol + H2O ⇌ Sorbitol + Galactose in the cytosol. Melibiitol Galactohydrolase (EC 3.2.1.22), encoded by bpsp:AH67_00735 or sij:SCIP_0052.
- Epimelibiose + H2O ⇌ D-Mannose + Galactose in the cytosol. Epimelibiose Galactohydrolase (EC 3.2.1.22), encoded by bpsp:AH67_00735 or sij:SCIP_0052.
- Galactinol + H2O ⇌ L-Inositol + Galactose in the cytosol. 3-O-Alpha-D-Galactosyl-1D-Myo-Inositol Galactohydrolase (EC 3.2.1.22), encoded by bpsp:AH67_00735 or sij:SCIP_0052.
- ATP + Galactose ⇌ ADP + H+ + D-Galactose 1-phosphate in the cytosol. ATP:D-galactose 1-phosphotransferase (EC 2.7.1.6), encoded by bgx:ESN35_02250.
- Melibiose + H2O ⇌ alpha-D-Galactose + ALPHA-D-GLUCOSE in the cytosol. Melibiose Galactohydrolase (EC 3.2.1.22), encoded by bpsp:AH67_00735 or sij:SCIP_0052.
- Melitose + H2O ⇌ Sucrose + alpha-D-Galactose in the cytosol. R06070 (EC 3.2.1.-, 3.2.1.22), encoded by bpsp:AH67_00735 or sij:SCIP_0052.
- Sucrose + H2O ⇌ D-Fructose + ALPHA-D-GLUCOSE in the cytosol. Sucrose Alpha-Glucohydrolase (EC 3.2.1.10, 3.2.1.20, 3.2.1.26), encoded by bks:BBKW_1915 or blz:BLGT_09090 or bde:BDP_1603 or ane:AN27039_2097 or sij:SCIP_0430 or gsr:GS3922_12440 or hor:Hore_19090.
- H2O + Stachyose ⇌ D-Fructose + Manninotriose in the cytosol. Stachyose Fructohydrolase (EC 3.2.1.26), encoded by bde:BDP_1603 or sij:SCIP_0430.
- H2O + Melitose ⇌ D-Fructose + Melibiose in the cytosol. Raffinose Fructohydrolase (EC 3.2.1.26), encoded by bde:BDP_1603 or sij:SCIP_0430.
- beta-Lactose + H2O ⇌ beta D-Galactose + ALPHA-D-GLUCOSE in the cytosol. Lactose galactohydrolase (EC 3.2.1.108), encoded by bdn:BBDE_1563 or bde:BDP_0222.
- Stachyose + H2O ⇌ Melitose + alpha-D-Galactose in the cytosol. R03634 (EC 3.2.1.22), encoded by bpsp:AH67_00735 or sij:SCIP_0052.
- H2O → beta D-Galactose in the cytosol. Galactan Galactohydrolase (EC 3.2.1.145, 3.2.1.23), encoded by bpsc:BBPC_1552 or arh:AHiyo8_44430 or bdn:BBDE_1563 or bde:BDP_0222 or bks:BBKW_1506.
- D-Tagatose 1,6-biphosphate ⇌ Glycerone-phosphate + Glyceraldehyde3-phosphate in the cytosol. D-Tagatose 1,6-Bisphosphate D-Glyceraldehyde-3-Phosphate-Lyase (Glycerone-Phosphate-Forming) (EC 4.1.2.40), encoded by sus:Acid_1436.

Genes: lacy:A4V08_23345, pdo:PSDT_0239, sij:SCIP_0413, con:TQ29_09885, mez:Mtc_2008, bks:BBKW_1915, blz:BLGT_09090, bde:BDP_1603, ane:AN27039_2097, sij:SCIP_0430, gsr:GS3922_12440, hor:Hore_19090, bpsp:AH67_00735, sij:SCIP_0052, pdo:PSDT_1185, bpsc:BBPC_1552, arh:AHiyo8_44430, bdn:BBDE_1563, bde:BDP_0222, bks:BBKW_1506, sus:Acid_1436, bgx:ESN35_02250